A KEGG organism pathway
Organism: Acinetobacter baumannii SDF (Prokaryotes > Bacteria > other Gammaproteobacteria > Acinetobacter)
The steps and any description are KEGG's general ones. This genome's genes are matched to them by orthology.

[Reaction sequence 1]
1) Acetyl-[acyl-carrier protein] + Malonyl-[acyl-carrier protein] => Acetoacetyl-[acp]. Acetyl-[acyl-carrier protein] + Malonyl-[acyl-carrier protein] <=> Acetoacetyl-[acp] + CO2 + Acyl-carrier protein (R04355, EC 2.3.1.41). Catalysed by 3-oxoacyl-[acyl-carrier-protein] synthase I: fabB (ABSDF2572).
2) Acetoacetyl-[acp] <=> (3R)-3-Hydroxybutanoyl-[acyl-carrier protein]. (3R)-3-Hydroxybutanoyl-[acyl-carrier protein] + NADP+ <=> Acetoacetyl-[acp] + NADPH + H+ (R04533, EC 1.1.1.100). Catalysed by 3-oxoacyl-[acyl-carrier protein] reductase: ABSDF2213, fabG (ABSDF2640).
3) (3R)-3-Hydroxybutanoyl-[acyl-carrier protein] <=> But-2-enoyl-[acyl-carrier protein]. (3R)-3-Hydroxybutanoyl-[acyl-carrier protein] <=> But-2-enoyl-[acyl-carrier protein] + H2O (R04428, EC 4.2.1.59). Catalysed by 3-hydroxyacyl-[acyl-carrier-protein] dehydratase: fabZ (ABSDF1689).
4) But-2-enoyl-[acyl-carrier protein] <=> Butyryl-[acp]. Butyryl-[acp] + NAD+ <=> But-2-enoyl-[acyl-carrier protein] + NADH + H+ (R04429, EC 1.3.1.9). Catalysed by enoyl-[acyl-carrier protein] reductase I: fabI (ABSDF2986). Alternatively: Butyryl-[acp] + NADP+ <=> But-2-enoyl-[acyl-carrier protein] + NADPH + H+ (R04430, EC 1.3.1.10). Catalysed by enoyl-[acyl-carrier protein] reductase I: fabI.
5) Butyryl-[acp] + Malonyl-[acyl-carrier protein] => 3-Oxohexanoyl-[acp]. Butyryl-[acp] + Malonyl-[acyl-carrier protein] <=> 3-Oxohexanoyl-[acp] + CO2 + Acyl-carrier protein (R04952, EC 2.3.1.41). Catalysed by 3-oxoacyl-[acyl-carrier-protein] synthase I: fabB.
6) 3-Oxohexanoyl-[acp] <=> (3R)-3-Hydroxyhexanoyl-[acyl-carrier protein]. (3R)-3-Hydroxyhexanoyl-[acyl-carrier protein] + NADP+ <=> 3-Oxohexanoyl-[acp] + NADPH + H+ (R04953, EC 1.1.1.100). Catalysed by 3-oxoacyl-[acyl-carrier protein] reductase: ABSDF2213, fabG.
7) (3R)-3-Hydroxyhexanoyl-[acyl-carrier protein] <=> trans-Hex-2-enoyl-[acp]. (3R)-3-Hydroxyhexanoyl-[acyl-carrier protein] <=> trans-Hex-2-enoyl-[acp] + H2O (R04954, EC 4.2.1.59). Catalysed by 3-hydroxyacyl-[acyl-carrier-protein] dehydratase: fabZ.
8) trans-Hex-2-enoyl-[acp] <=> Hexanoyl-[acp]. Hexanoyl-[acp] + NAD+ <=> trans-Hex-2-enoyl-[acp] + NADH + H+ (R04955, EC 1.3.1.9). Catalysed by enoyl-[acyl-carrier protein] reductase I: fabI. Alternatively: Hexanoyl-[acp] + NADP+ <=> trans-Hex-2-enoyl-[acp] + NADPH + H+ (R04956, EC 1.3.1.10). Catalysed by enoyl-[acyl-carrier protein] reductase I: fabI.
9) Hexanoyl-[acp] + Malonyl-[acyl-carrier protein] => 3-Oxooctanoyl-[acp]. Hexanoyl-[acp] + Malonyl-[acyl-carrier protein] <=> 3-Oxooctanoyl-[acp] + CO2 + Acyl-carrier protein (R04957, EC 2.3.1.41). Catalysed by 3-oxoacyl-[acyl-carrier-protein] synthase I: fabB.
10) 3-Oxooctanoyl-[acp] <=> (3R)-3-Hydroxyoctanoyl-[acyl-carrier protein]. (3R)-3-Hydroxyoctanoyl-[acyl-carrier protein] + NADP+ <=> 3-Oxooctanoyl-[acp] + NADPH + H+ (R04536, EC 1.1.1.100). Catalysed by 3-oxoacyl-[acyl-carrier protein] reductase: ABSDF2213, fabG.
11) (3R)-3-Hydroxyoctanoyl-[acyl-carrier protein] <=> trans-Oct-2-enoyl-[acp]. (3R)-3-Hydroxyoctanoyl-[acyl-carrier protein] <=> trans-Oct-2-enoyl-[acp] + H2O (R04537, EC 4.2.1.59). Catalysed by 3-hydroxyacyl-[acyl-carrier-protein] dehydratase: fabZ.
12) trans-Oct-2-enoyl-[acp] <=> Octanoyl-[acp]. Octanoyl-[acp] + NAD+ <=> trans-Oct-2-enoyl-[acp] + NADH + H+ (R04958, EC 1.3.1.9). Catalysed by enoyl-[acyl-carrier protein] reductase I: fabI. Alternatively: Octanoyl-[acp] + NADP+ <=> trans-Oct-2-enoyl-[acp] + NADPH + H+ (R04959, EC 1.3.1.10). Catalysed by enoyl-[acyl-carrier protein] reductase I: fabI.
13) Octanoyl-[acp] + Malonyl-[acyl-carrier protein] => 3-Oxodecanoyl-[acp]. Octanoyl-[acp] + Malonyl-[acyl-carrier protein] <=> 3-Oxodecanoyl-[acp] + CO2 + Acyl-carrier protein (R04960, EC 2.3.1.41). Catalysed by 3-oxoacyl-[acyl-carrier-protein] synthase I: fabB.
14) 3-Oxodecanoyl-[acp] <=> (3R)-3-Hydroxydecanoyl-[acyl-carrier protein]. (3R)-3-Hydroxydecanoyl-[acyl-carrier protein] + NADP+ <=> 3-Oxodecanoyl-[acp] + NADPH (R04534, EC 1.1.1.100). Catalysed by 3-oxoacyl-[acyl-carrier protein] reductase: ABSDF2213, fabG.
15) (3R)-3-Hydroxydecanoyl-[acyl-carrier protein] <=> trans-Dec-2-enoyl-[acp]. (3R)-3-Hydroxydecanoyl-[acyl-carrier protein] <=> trans-Dec-2-enoyl-[acp] + H2O (R04535, EC 4.2.1.59). Catalysed by 3-hydroxyacyl-[acyl-carrier-protein] dehydratase: fabZ.
16) trans-Dec-2-enoyl-[acp] <=> Decanoyl-[acp]. Decanoyl-[acp] + NAD+ <=> trans-Dec-2-enoyl-[acp] + NADH + H+ (R04961, EC 1.3.1.9). Catalysed by enoyl-[acyl-carrier protein] reductase I: fabI. Alternatively: Decanoyl-[acp] + NADP+ <=> trans-Dec-2-enoyl-[acp] + NADPH + H+ (R04962, EC 1.3.1.10). Catalysed by enoyl-[acyl-carrier protein] reductase I: fabI.
17) Decanoyl-[acp] + Malonyl-[acyl-carrier protein] => 3-Oxododecanoyl-[acp]. Decanoyl-[acp] + Malonyl-[acyl-carrier protein] <=> 3-Oxododecanoyl-[acp] + CO2 + Acyl-carrier protein (R04963, EC 2.3.1.41). Catalysed by 3-oxoacyl-[acyl-carrier-protein] synthase I: fabB.
18) 3-Oxododecanoyl-[acp] <=> (3R)-3-Hydroxydodecanoyl-[acyl-carrier protein]. (3R)-3-Hydroxydodecanoyl-[acyl-carrier protein] + NADP+ <=> 3-Oxododecanoyl-[acp] + NADPH + H+ (R04964, EC 1.1.1.100). Catalysed by 3-oxoacyl-[acyl-carrier protein] reductase: ABSDF2213, fabG.
19) (3R)-3-Hydroxydodecanoyl-[acyl-carrier protein] <=> trans-Dodec-2-enoyl-[acp]. (3R)-3-Hydroxydodecanoyl-[acyl-carrier protein] <=> trans-Dodec-2-enoyl-[acp] + H2O (R04965, EC 4.2.1.59). Catalysed by 3-hydroxyacyl-[acyl-carrier-protein] dehydratase: fabZ.
20) trans-Dodec-2-enoyl-[acp] <=> Dodecanoyl-[acyl-carrier protein]. Dodecanoyl-[acyl-carrier protein] + NAD+ <=> trans-Dodec-2-enoyl-[acp] + NADH + H+ (R04724, EC 1.3.1.9). Catalysed by enoyl-[acyl-carrier protein] reductase I: fabI. Alternatively: Dodecanoyl-[acyl-carrier protein] + NADP+ <=> trans-Dodec-2-enoyl-[acp] + NADPH + H+ (R04725, EC 1.3.1.10). Catalysed by enoyl-[acyl-carrier protein] reductase I: fabI.
21) Dodecanoyl-[acyl-carrier protein] + Malonyl-[acyl-carrier protein] => 3-Oxotetradecanoyl-[acp]. Dodecanoyl-[acyl-carrier protein] + Malonyl-[acyl-carrier protein] <=> 3-Oxotetradecanoyl-[acp] + CO2 + Acyl-carrier protein (R04726, EC 2.3.1.41). Catalysed by 3-oxoacyl-[acyl-carrier-protein] synthase I: fabB.
22) 3-Oxotetradecanoyl-[acp] <=> (3R)-3-Hydroxytetradecanoyl-[acyl-carrier protein]. (3R)-3-Hydroxytetradecanoyl-[acyl-carrier protein] + NADP+ <=> 3-Oxotetradecanoyl-[acp] + NADPH + H+ (R04566, EC 1.1.1.100). Catalysed by 3-oxoacyl-[acyl-carrier protein] reductase: ABSDF2213, fabG.
23) (3R)-3-Hydroxytetradecanoyl-[acyl-carrier protein] <=> trans-Tetradec-2-enoyl-[acp]. (3R)-3-Hydroxytetradecanoyl-[acyl-carrier protein] <=> trans-Tetradec-2-enoyl-[acp] + H2O (R04568, EC 4.2.1.59). Catalysed by 3-hydroxyacyl-[acyl-carrier-protein] dehydratase: fabZ.
24) trans-Tetradec-2-enoyl-[acp] <=> Tetradecanoyl-[acp]. Tetradecanoyl-[acp] + NAD+ <=> trans-Tetradec-2-enoyl-[acp] + NADH + H+ (R04966, EC 1.3.1.9). Catalysed by enoyl-[acyl-carrier protein] reductase I: fabI. Alternatively: Tetradecanoyl-[acp] + NADP+ <=> trans-Tetradec-2-enoyl-[acp] + NADPH + H+ (R04967, EC 1.3.1.10). Catalysed by enoyl-[acyl-carrier protein] reductase I: fabI.
25) Tetradecanoyl-[acp] + Malonyl-[acyl-carrier protein] => 3-Oxohexadecanoyl-[acp]. Tetradecanoyl-[acp] + Malonyl-[acyl-carrier protein] <=> 3-Oxohexadecanoyl-[acp] + CO2 + Acyl-carrier protein (R04968, EC 2.3.1.41). Catalysed by 3-oxoacyl-[acyl-carrier-protein] synthase I: fabB.
26) 3-Oxohexadecanoyl-[acp] <=> (3R)-3-Hydroxypalmitoyl-[acyl-carrier protein]. (3R)-3-Hydroxypalmitoyl-[acyl-carrier protein] + NADP+ <=> 3-Oxohexadecanoyl-[acp] + NADPH + H+ (R04543, EC 1.1.1.100). Catalysed by 3-oxoacyl-[acyl-carrier protein] reductase: ABSDF2213, fabG.
27) (3R)-3-Hydroxypalmitoyl-[acyl-carrier protein] <=> trans-Hexadec-2-enoyl-[acp]. (3R)-3-Hydroxypalmitoyl-[acyl-carrier protein] <=> trans-Hexadec-2-enoyl-[acp] + H2O (R04544, EC 4.2.1.59). Catalysed by 3-hydroxyacyl-[acyl-carrier-protein] dehydratase: fabZ.
28) trans-Hexadec-2-enoyl-[acp] <=> Hexadecanoyl-[acp]. Hexadecanoyl-[acp] + NAD+ <=> trans-Hexadec-2-enoyl-[acp] + NADH + H+ (R04969, EC 1.3.1.9). Catalysed by enoyl-[acyl-carrier protein] reductase I: fabI. Alternatively: Hexadecanoyl-[acp] + NADP+ <=> trans-Hexadec-2-enoyl-[acp] + NADPH + H+ (R04970, EC 1.3.1.10). Catalysed by enoyl-[acyl-carrier protein] reductase I: fabI.

[Reaction sequence 2 (genes listed for only part of it)]
1) Acetyl-CoA <=> Malonyl-CoA. ATP + Acetyl-CoA + HCO3- <=> ADP + Orthophosphate + Malonyl-CoA (R00742, EC 6.4.1.2). Catalysed by acetyl-CoA carboxylase, biotin carboxylase subunit: accC (ABSDF2190); acetyl-CoA carboxylase carboxyl transferase subunit alpha: accA (ABSDF2901); acetyl-CoA carboxylase carboxyl transferase subunit beta: accD (ABSDF0574); acetyl-CoA carboxylase biotin carboxyl carrier protein: accB (ABSDF2189); acetyl-CoA/propionyl-CoA/long-chain acyl-CoA carboxylase, biotin carboxylase, biotin carboxyl carrier protein: bccA (ABSDF2255).
2) Malonyl-CoA => Malonyl-[acyl-carrier protein]. Malonyl-CoA + Acyl-carrier protein <=> CoA + Malonyl-[acyl-carrier protein] (R01626, EC 2.3.1.39). Catalysed by [acyl-carrier-protein] S-malonyltransferase: fabD (ABSDF2641).
3) From the substrate of step 1: Acetyl-CoA => Acetyl-[acyl-carrier protein]. Reaction R01624. No gene is listed for this step.
4) Acetyl-[acyl-carrier protein] + Malonyl-[acyl-carrier protein] => Acetoacetyl-[acp]. Reaction R04355 (fabB), as in step 1 of reaction sequence 1.

[Further reactions]
Hexadecanoic acid => Palmitoyl-CoA. ATP + Hexadecanoic acid + CoA <=> AMP + Palmitoyl-CoA + Diphosphate (R01280, EC 6.2.1.3). Catalysed by long-chain-fatty-acid---CoA ligase: fadD (ABSDF0218).
Acyl-[acyl-carrier protein] + Malonyl-[acyl-carrier protein] => 3-Oxoacyl-[acyl-carrier protein]. Acyl-[acyl-carrier protein] + Malonyl-[acyl-carrier protein] <=> 3-Oxoacyl-[acyl-carrier protein] + CO2 + Acyl-carrier protein (R02768, EC 2.3.1.41). Catalysed by 3-oxoacyl-[acyl-carrier-protein] synthase I: fabB.
3-Oxoacyl-[acyl-carrier protein] <=> (3R)-3-Hydroxyacyl-[acyl-carrier protein]. (3R)-3-Hydroxyacyl-[acyl-carrier protein] + NADP+ <=> 3-Oxoacyl-[acyl-carrier protein] + NADPH + H+ (R02767, EC 1.1.1.100). Catalysed by 3-oxoacyl-[acyl-carrier protein] reductase: ABSDF2213, fabG.
(3R)-3-Hydroxyacyl-[acyl-carrier protein] <=> trans-2,3-Dehydroacyl-[acyl-carrier protein]. (3R)-3-Hydroxyacyl-[acyl-carrier protein] <=> trans-2,3-Dehydroacyl-[acyl-carrier protein] + H2O (R10208, EC 4.2.1.59). Catalysed by 3-hydroxyacyl-[acyl-carrier-protein] dehydratase: fabZ.
trans-2,3-Dehydroacyl-[acyl-carrier protein] <=> Acyl-[acyl-carrier protein]. Acyl-[acyl-carrier protein] + NAD+ <=> trans-2,3-Dehydroacyl-[acyl-carrier protein] + NADH + H+ (R01403, EC 1.3.1.9). Catalysed by enoyl-[acyl-carrier protein] reductase I: fabI.
trans-2,3-Dehydroacyl-[acyl-carrier protein] <=> Acyl-[acyl-carrier protein]. Acyl-[acyl-carrier protein] + NADP+ <=> trans-2,3-Dehydroacyl-[acyl-carrier protein] + NADPH + H+ (R01404, EC 1.3.1.10). Catalysed by enoyl-[acyl-carrier protein] reductase I: fabI.
Hexadecanoyl-[acp] + Malonyl-[acyl-carrier protein] => 3-Oxostearoyl-[acp]. Hexadecanoyl-[acp] + Malonyl-[acyl-carrier protein] <=> 3-Oxostearoyl-[acp] + Acyl-carrier protein + CO2 (R07762, EC 2.3.1.41). Catalysed by 3-oxoacyl-[acyl-carrier-protein] synthase I: fabB.
3-Oxostearoyl-[acp] <=> (3R)-3-Hydroxyoctadecanoyl-[acyl-carrier protein]. 3-Oxostearoyl-[acp] + NADPH + H+ <=> (3R)-3-Hydroxyoctadecanoyl-[acyl-carrier protein] + NADP+ (R07763, EC 1.1.1.100). Catalysed by 3-oxoacyl-[acyl-carrier protein] reductase: ABSDF2213, fabG.
(3R)-3-Hydroxyoctadecanoyl-[acyl-carrier protein] <=> (2E)-Octadecenoyl-[acp]. (3R)-3-Hydroxyoctadecanoyl-[acyl-carrier protein] <=> (2E)-Octadecenoyl-[acp] + H2O (R07764, EC 2.3.1.-, 4.2.1.-). Catalysed by 3-hydroxyacyl-[acyl-carrier-protein] dehydratase: fabZ.
(2E)-Octadecenoyl-[acp] <=> Octadecanoyl-[acyl-carrier protein]. (2E)-Octadecenoyl-[acp] + NADH + H+ <=> Octadecanoyl-[acyl-carrier protein] + NAD+ (R07765, EC 1.3.1.9). Catalysed by enoyl-[acyl-carrier protein] reductase I: fabI.
Long-chain fatty acid => Long-chain acyl-CoA. ATP + Long-chain fatty acid + CoA <=> AMP + Diphosphate + Long-chain acyl-CoA (R00390, EC 6.2.1.3). Catalysed by long-chain-fatty-acid---CoA ligase: fadD.

[Other genes on the map]
acpP (ABSDF2639): acyl carrier protein (ACP) [K02078]

The pathway described above: Fatty acid biosynthesis - Acinetobacter baumannii SDF
KEGG pathway abm00061
Class: Metabolism > Lipid metabolism

[Modules complete in this genome]
beta-Oxidation, acyl-CoA synthesis (M00086)
Fatty acid biosynthesis, elongation (M00083)
